525283.9 (emmamglass/Bacterial_Pathogens_GENRE_Database): Thiamine metabolism
Organism: Fusobacterium nucleatum subsp. nucleatum ATCC 23726
9 reactions and 9 genes.
The model file names no subsystems; reactions are grouped by the subsystem or pathway that their identifiers have in BiGG, VMH, KEGG or MetaCyc, so a group may be only a fragment of its pathway.
Gene identifiers with a prefix, such as fnu:FN1464, appear to be sequence matches in KEGG and can belong to other species.

- Pyruvate + Glyceraldehyde3-phosphate + H+ => CO2 + 1-deoxy-D-xylulose5-phosphate in the cytosol. 1-Deoxy-D-Xylulose-5-Phosphate Synthase (EC 2.2.1.7), encoded by fnu:FN1464 or fnu:FN1208.
- Toxopyrimidine => AIR in the cytosol. rxn02485, encoded by fnu:FN1757.
- ATP + Toxopyrimidine <=> ADP + H+ + 4-Amino-5-phosphomethyl-2-methylpyrimidine in the cytosol. Hydroxymethylpyrimidine Kinase (Phosphorylating) (EC 2.7.1.49), encoded by fnu:FN1759.
- 4-Amino-5-phosphomethyl-2-methylpyrimidine + ATP <=> ADP + 4-Amino-2-methyl-5-diphosphomethylpyrimidine in the cytosol. Hydroxymethylpyrimidine Phosphokinase (EC 2.7.4.7), encoded by fnu:FN1759.
- 4-Methyl-5--2-phosphoethyl-thiazole + 4-Amino-2-methyl-5-diphosphomethylpyrimidine + H+ <=> Thiamine phosphate + PPi in the cytosol. Tmp-Ppase (EC 2.5.1.3), encoded by fnu:FN1752 or fnu:FN1758.
- H2O + Thiamine phosphate => Phosphate + H+ + Thiamin in the cytosol. Rxnqt-4191.D (EC 3.1.3.-, 3.1.3.100, 3.1.3.2), encoded by fnu:FN0679 or psuu:Psuf_007680.
- Thiamin + ATP <=> AMP + TPP + H+ in the cytosol. Thiamine Pyrophosphokinase (EC 2.7.6.2), encoded by fnu:FN0890.
- H2O + TPP <=> Phosphate + H+ + Thiamine phosphate in the cytosol. Thiamin Diphosphate Phosphohydrolase (EC 3.6.1.15), encoded by fnu:FN0679 or psuu:Psuf_007680.
- 4-Amino-5-phosphomethyl-2-methylpyrimidine => Pyridoxal phosphate + L-Histidine in the cytosol. rxn40428_c, no gene assigned.

Genes: fnu:FN1464, fnu:FN1208, fnu:FN1757, fnu:FN1752, fnu:FN1758, fnu:FN0890, fnu:FN1759, fnu:FN0679, psuu:Psuf_007680